AGORA 1.03 Yersinia bercovieri ATCC 43970: Glycerophospholipid metabolism (part 2 of 2)
Organism: Yersinia bercovieri ATCC 43970
191 reactions and 29 genes.

reaction | equation | compartment | EC | gene rule | PMID
anteisoheptadecanoyl-phosphatidate cytidylyltransferase | CTP + H+ + 1,2-dianteisoheptadecanoyl-sn-glycerol 3-phosphate (14-methyl-hexadecanoyl, anteiso-C17) => CDP-1,2-dianteisoheptadecanoylglycerol (14-methyl-hexadecanoyl, anteiso-C17) + Diphosphate | cytosol | - | g.1013.peg.1224 | -
anteisoheptadecanoyl-CDPdiacylglycerolsn-glycerol-3-phosphate 3-phosphatidyltransferase | CDP-1,2-dianteisoheptadecanoylglycerol (14-methyl-hexadecanoyl, anteiso-C17) + Glycerol 3-phosphate => CMP + H+ + Phosphatidylglycerophosphate (14-methyl-hexadecanoyl, anteiso-C17) | cytosol | - | g.1013.peg.1970 | -
anteisoheptadecanoyl-Phosphatidylglycerophosphate phosphohydrolase | H2O + Phosphatidylglycerophosphate (14-methyl-hexadecanoyl, anteiso-C17) => Phosphatidylglycerol (14-methyl-hexadecanoyl, anteiso-C17) + phosphate | cytosol | - | g.1013.peg.2609 or g.1013.peg.2661 | -
anteisoheptadecanoyl-CDPdiacylglycerol-serine O-phosphatidyltransferase | CDP-1,2-dianteisoheptadecanoylglycerol (14-methyl-hexadecanoyl, anteiso-C17) + L-serine => CMP + H+ + Phosphatidylserine (14-methyl-hexadecanoyl, anteiso-C17) | cytosol | - | g.1013.peg.2359 | -
anteisoheptadecanoyl-phosphatidylserine decarboxylase | H+ + Phosphatidylserine (14-methyl-hexadecanoyl, anteiso-C17) => CO2 + Phosphatidylethanolamine (14-methyl-hexadecanoyl, anteiso-C17) | cytosol | - | g.1013.peg.1494 | -
isotetradecanoyl-glycerol-3-phosphate O-acyltransferase | Glycerol 3-phosphate + H+ + fa1coa,Iso-C14:0 CoA Isotetradecanoyl-CoA => 1-isotetradecanoyl-sn-glycerol 3-phosphate (12-methyl-tridecanoyl, iso-C14) + CoA | cytosol | - | g.1013.peg.1010 or (g.1013.peg.407 and g.1013.peg.2601) | -
isotetradecanoyl-1-acylglycerol-3-phosphate O-acyltransferase | 1-isotetradecanoyl-sn-glycerol 3-phosphate (12-methyl-tridecanoyl, iso-C14) + fa1coa,Iso-C14:0 CoA Isotetradecanoyl-CoA => CoA + H+ + 1,2-diisotetradecanoyl-sn-glycerol 3-phosphate (12-methyl-tridecanoyl, iso-C14) | cytosol | - | g.1013.peg.2650 | -
isotetradecanoyl-phosphatidate cytidylyltransferase | CTP + H+ + 1,2-diisotetradecanoyl-sn-glycerol 3-phosphate (12-methyl-tridecanoyl, iso-C14) => CDP-1,2-diisotetradecanoylglycerol (12-methyl-tridecanoyl, iso-C14) + Diphosphate | cytosol | - | g.1013.peg.1224 | -
isotetradecanoyl-CDPdiacylglycerolsn-glycerol-3-phosphate 3-phosphatidyltransferase | CDP-1,2-diisotetradecanoylglycerol (12-methyl-tridecanoyl, iso-C14) + Glycerol 3-phosphate => CMP + H+ + Phosphatidylglycerophosphate (12-methyltridecanoyl, iso-C14) | cytosol | - | g.1013.peg.1970 | -
isotetradecanoyl-Phosphatidylglycerophosphate phosphohydrolase | H2O + Phosphatidylglycerophosphate (12-methyltridecanoyl, iso-C14) => Phosphatidylglycerol (12-methyltridecanoyl, iso-C14) + phosphate | cytosol | - | g.1013.peg.2609 or g.1013.peg.2661 | -
isotetradecanoyl-CDPdiacylglycerol-serine O-phosphatidyltransferase | CDP-1,2-diisotetradecanoylglycerol (12-methyl-tridecanoyl, iso-C14) + L-serine => CMP + H+ + Phosphatidylserine (12-methyl-tridecanoyl, iso-C14) | cytosol | - | g.1013.peg.2359 | -
isotetradecanoyl-phosphatidylserine decarboxylase | H+ + Phosphatidylserine (12-methyl-tridecanoyl, iso-C14) => CO2 + Phosphatidylethanolamine (12-methyl-tridecanoyl, iso-C14) | cytosol | - | g.1013.peg.1494 | -
isopentadecanoyl-glycerol-3-phosphate O-acyltransferase | Glycerol 3-phosphate + H+ + fa3coa,Iso-C15:0 CoA Isopentadecanoyl-CoA => 1-isopentadecanoyl-sn-glycerol 3-phosphate (13-methyl-tetradecanoyl, iso-C15) + CoA | cytosol | - | g.1013.peg.1010 or (g.1013.peg.407 and g.1013.peg.2601) | -
isopentadecanoyl-1-acylglycerol-3-phosphate O-acyltransferase | 1-isopentadecanoyl-sn-glycerol 3-phosphate (13-methyl-tetradecanoyl, iso-C15) + fa3coa,Iso-C15:0 CoA Isopentadecanoyl-CoA => CoA + H+ + 1,2-diisopentadecanoyl-sn-glycerol 3-phosphate (13-methyl-tetradecanoyl, iso-C15) | cytosol | - | g.1013.peg.2650 | -
isopentadecanoyl-phosphatidate cytidylyltransferase | CTP + H+ + 1,2-diisopentadecanoyl-sn-glycerol 3-phosphate (13-methyl-tetradecanoyl, iso-C15) => CDP-1,2-diisopentadecanoylglycerol (13-methyl-tetradecanoyl, iso-C15) + Diphosphate | cytosol | - | g.1013.peg.1224 | -
isopentadecanoyl-CDPdiacylglycerolsn-glycerol-3-phosphate 3-phosphatidyltransferase | CDP-1,2-diisopentadecanoylglycerol (13-methyl-tetradecanoyl, iso-C15) + Glycerol 3-phosphate => CMP + H+ + Phosphatidylglycerophosphate (13-methyltetradecanoyl, iso-C15) | cytosol | - | g.1013.peg.1970 | -
isopentadecanoyl-Phosphatidylglycerophosphate phosphohydrolase | H2O + Phosphatidylglycerophosphate (13-methyltetradecanoyl, iso-C15) => Phosphatidylglycerol (13-methyltetradecanoyl, iso-C15) + phosphate | cytosol | - | g.1013.peg.2609 or g.1013.peg.2661 | -
isopentadecanoyl-CDPdiacylglycerol-serine O-phosphatidyltransferase | CDP-1,2-diisopentadecanoylglycerol (13-methyl-tetradecanoyl, iso-C15) + L-serine => CMP + H+ + Phosphatidylserine (13-methyl-tetradecanoyl, iso-C15) | cytosol | - | g.1013.peg.2359 | -
isopentadecanoyl-phosphatidylserine decarboxylase | H+ + Phosphatidylserine (13-methyl-tetradecanoyl, iso-C15) => CO2 + Phosphatidylethanolamine (13-methyl-tetradecanoyl, iso-C15) | cytosol | - | g.1013.peg.1494 | -
isohexadecanoyl-glycerol-3-phosphate O-acyltransferase | Glycerol 3-phosphate + H+ + fa6coa,Iso-C16:0 CoA Isohexadecanoyl-CoA => 1-isohexadecanoyl-sn-glycerol 3-phosphate (14-methyl-pentadecanoyl, iso-C16) + CoA | cytosol | - | g.1013.peg.1010 or (g.1013.peg.2601 and g.1013.peg.407) | -
isohexadecanoyl-1-acylglycerol-3-phosphate O-acyltransferase | 1-isohexadecanoyl-sn-glycerol 3-phosphate (14-methyl-pentadecanoyl, iso-C16) + fa6coa,Iso-C16:0 CoA Isohexadecanoyl-CoA => CoA + H+ + 1,2-diisohexadecanoyl-sn-glycerol 3-phosphate (14-methyl-pentadecanoyl, iso-C16) | cytosol | - | g.1013.peg.2650 | -
isohexadecanoyl-phosphatidate cytidylyltransferase | CTP + H+ + 1,2-diisohexadecanoyl-sn-glycerol 3-phosphate (14-methyl-pentadecanoyl, iso-C16) => CDP-1,2-diisohexadecanoylglycerol (14-methyl-pentadecanoyl, iso-C16) + Diphosphate | cytosol | - | g.1013.peg.1224 | -
isohexadecanoyl-CDPdiacylglycerolsn-glycerol-3-phosphate 3-phosphatidyltransferase | CDP-1,2-diisohexadecanoylglycerol (14-methyl-pentadecanoyl, iso-C16) + Glycerol 3-phosphate => CMP + H+ + Phosphatidylglycerophosphate (14-methylpentadecanoyl, iso-C16) | cytosol | - | g.1013.peg.1970 | -
isohexadecanoyl-Phosphatidylglycerophosphate phosphohydrolase | H2O + Phosphatidylglycerophosphate (14-methylpentadecanoyl, iso-C16) => Phosphatidylglycerol (14-methylpentadecanoyl, iso-C16) + phosphate | cytosol | - | g.1013.peg.2609 or g.1013.peg.2661 | -
isohexadecanoyl-CDPdiacylglycerol-serine O-phosphatidyltransferase | CDP-1,2-diisohexadecanoylglycerol (14-methyl-pentadecanoyl, iso-C16) + L-serine => CMP + H+ + Phosphatidylserine (14-methyl-pentadecanoyl, iso-C16) | cytosol | - | g.1013.peg.2359 | -
isohexadecanoyl-phosphatidylserine decarboxylase | H+ + Phosphatidylserine (14-methyl-pentadecanoyl, iso-C16) => CO2 + Phosphatidylethanolamine (14-methyl-pentadecanoyl, iso-C16) | cytosol | - | g.1013.peg.1494 | -
isoheptadecanoyl-glycerol-3-phosphate O-acyltransferase | Glycerol 3-phosphate + fa11coa, Iso-C17:0 CoA Isoheptadecanoyl-CoA => 1-isoheptadecanoyl-sn-glycerol 3-phosphate (15-methyl-hexadecanoyl, iso-C17) + CoA | cytosol | - | g.1013.peg.1010 or (g.1013.peg.407 and g.1013.peg.2601) | -
isoheptadecanoyl-1-acylglycerol-3-phosphate O-acyltransferase | 1-isoheptadecanoyl-sn-glycerol 3-phosphate (15-methyl-hexadecanoyl, iso-C17) + fa11coa, Iso-C17:0 CoA Isoheptadecanoyl-CoA => CoA + 1,2-diisoheptadecanoyl-sn-glycerol 3-phosphate (15-methyl-hexadecanoyl, iso-C17) | cytosol | - | g.1013.peg.2650 | -
isoheptadecanoyl-phosphatidate cytidylyltransferase | CTP + H+ + 1,2-diisoheptadecanoyl-sn-glycerol 3-phosphate (15-methyl-hexadecanoyl, iso-C17) => CDP-1,2-diisoheptadecanoylglycerol (15-methyl-hexadecanoyl, iso-C17) + Diphosphate | cytosol | - | g.1013.peg.1224 | -
isoheptadecanoyl-CDPdiacylglycerolsn-glycerol-3-phosphate 3-phosphatidyltransferase | CDP-1,2-diisoheptadecanoylglycerol (15-methyl-hexadecanoyl, iso-C17) + Glycerol 3-phosphate => CMP + H+ + Phosphatidylglycerophosphate (15-methyl-hexadecanoyl, iso-C17) | cytosol | - | g.1013.peg.1970 | -
isoheptadecanoyl-Phosphatidylglycerophosphate phosphohydrolase | H2O + Phosphatidylglycerophosphate (15-methyl-hexadecanoyl, iso-C17) => Phosphatidylglycerol (15-methyl-hexadecanoyl, iso-C17) + phosphate | cytosol | - | g.1013.peg.2609 or g.1013.peg.2661 | -
isoheptadecanoyl-CDPdiacylglycerol-serine O-phosphatidyltransferase | CDP-1,2-diisoheptadecanoylglycerol (15-methyl-hexadecanoyl, iso-C17) + L-serine => CMP + H+ + Phosphatidylserine (15-methyl-hexadecanoyl, iso-C17) | cytosol | - | g.1013.peg.2359 | -
isoheptadecanoyl-phosphatidylserine decarboxylase | H+ + Phosphatidylserine (15-methyl-hexadecanoyl, iso-C17) => CO2 + Phosphatidylethanolamine (15-methyl-hexadecanoyl, iso-C17) | cytosol | - | g.1013.peg.1494 | -
glycerol-3-phosphate dehydrogenase (ubiquinone-8) | Glycerol 3-phosphate + Ubiquinone-8 => Dihydroxyacetone phosphate + Ubiquinol-8 | cytosol | - | g.1013.peg.191 or (g.1013.peg.1389 and g.1013.peg.1314) | -
glycerol-3-phosphate dehydrogenase (menaquinone-8) | Glycerol 3-phosphate + Menaquinone 8 => Dihydroxyacetone phosphate + Menaquinol 8 | cytosol | - | g.1013.peg.191 or (g.1013.peg.1314 and g.1013.peg.1389) | -
glycerol-3-phosphate dehydrogenase (demethylmenaquinone-8) | 2-Demethylmenaquinone 8 + Glycerol 3-phosphate => 2-Demethylmenaquinol 8 + Dihydroxyacetone phosphate | cytosol | 1.1.99.5 | g.1013.peg.191 or (g.1013.peg.1314 and g.1013.peg.1389) | -
glycerol 3 phosphate dehydrogenase FAD irreversible | FAD + Glycerol 3-phosphate => Dihydroxyacetone phosphate + FADH2 | cytosol | - | g.1013.peg.1389 or g.1013.peg.191 or g.1013.peg.1314 | -
Phosphatidylserine syntase (n-C14:0) | CDP-1,2-ditetradecanoylglycerol + L-serine => CMP + H+ + phosphatidylserine (ditetradecanoyl, n-C14:0) | cytosol | - | g.1013.peg.2359 | -
Phosphatidylserine decarboxylase (n-C14:0) | H+ + phosphatidylserine (ditetradecanoyl, n-C14:0) => CO2 + phosphatidylethanolamine (ditetradecanoyl, n-C14:0) | cytosol | - | g.1013.peg.1494 | -
diacylglycerol kinase (n-C12:0) | 1,2-Diacyl-sn-glycerol (didodecanoyl, n-C12:0) + ATP => ADP + H+ + 1,2-didodecanoyl-sn-glycerol 3-phosphate | cytosol | - | g.1013.peg.1405 | -
diacylglycerol kinase (n-C14:0) | 1,2-Diacyl-sn-glycerol (ditetradecanoyl, n-C14:0) + ATP => ADP + H+ + 1,2-ditetradecanoyl-sn-glycerol 3-phosphate | cytosol | - | g.1013.peg.1405 | -
diacylglycerol kinase (n-C14:1) | 1,2-Diacyl-sn-glycerol (ditetradec-7-enoyl, n-C14:1) + ATP => ADP + H+ + 1,2-ditetradec-7-enoyl-sn-glycerol 3-phosphate | cytosol | - | g.1013.peg.1405 | -
diacylglycerol kinase (n-C16:0) | 1,2-Diacyl-sn-glycerol (dihexadecanoyl, n-C16:0) + ATP => ADP + H+ + 1,2-dihexadecanoyl-sn-glycerol 3-phosphate | cytosol | 2.7.1.107 | g.1013.peg.1405 | -
diacylglycerol kinase (n-C16:1) | 1,2-Diacyl-sn-glycerol (dihexadec-9-enoyl, n-C16:1) + ATP => ADP + H+ + 1,2-dihexadec-9-enoyl-sn-glycerol 3-phosphate | cytosol | - | g.1013.peg.1405 | -
diacylglycerol kinase (n-C18:0) | 1,2-Diacyl-sn-glycerol (dioctadecanoyl, n-C18:0) + ATP => ADP + H+ + 1,2-dioctadecanoyl-sn-glycerol 3-phosphate | cytosol | - | g.1013.peg.1405 | -
diacylglycerol kinase (n-C18:1) | 1,2-Diacyl-sn-glycerol (dioctadec-11-enoyl, n-C18:1) + ATP => ADP + H+ + 1,2-dioctadec-11-enoyl-sn-glycerol 3-phosphate | cytosol | - | g.1013.peg.1405 | -
Glycerophosphodiester Phosphodiesterase (Glycerophosphocholine) | sn-Glycero-3-phosphocholine + H2O => Choline + Glycerol 3-phosphate + H+ | cytosol | 3.1.4.2, 3.1.4.46 | (g.1013.peg.1063 or g.1013.peg.1307) or g.1013.peg.1512 | -
anteisoheptadecanoyl-Diacylglycerol kinase | 1,2-Dianteisoheptadecanoyl-sn-glycerol + ATP => ADP + H+ + 1,2-dianteisoheptadecanoyl-sn-glycerol 3-phosphate (14-methyl-hexadecanoyl, anteiso-C17) | cytosol | - | g.1013.peg.1405 | -
anteisopentadecanoyl-Diacylglycerol kinase | 1,2-Dianteisopentadecanoyl-sn-glycerol + ATP => ADP + H+ + 1,2-dianteisopentadecanoyl-sn-glycerol 3-phosphate (12-methyl-tetradecanoyl, anteiso-C15) | cytosol | - | g.1013.peg.1405 | -
isoheptadecanoyl-Diacylglycerol kinase | 1,2-Diisoheptadecanoyl-sn-glycerol + ATP => ADP + H+ + 1,2-diisoheptadecanoyl-sn-glycerol 3-phosphate (15-methyl-hexadecanoyl, iso-C17) | cytosol | - | g.1013.peg.1405 | -
isohexadecanoyl-Diacylglycerol kinase | 1,2-Diisohexadecanoyl-sn-glycerol + ATP => ADP + H+ + 1,2-diisohexadecanoyl-sn-glycerol 3-phosphate (14-methyl-pentadecanoyl, iso-C16) | cytosol | - | g.1013.peg.1405 | -
isopentadecanoyl-Diacylglycerol kinase | 1,2-Diisopentadecanoyl-sn-glycerol + ATP => ADP + H+ + 1,2-diisopentadecanoyl-sn-glycerol 3-phosphate (13-methyl-tetradecanoyl, iso-C15) | cytosol | - | g.1013.peg.1405 | -
isotetradecanoyl-Diacylglycerol kinase | 1,2-Diisotetradecanoyl-sn-glycerol + ATP => ADP + H+ + 1,2-diisotetradecanoyl-sn-glycerol 3-phosphate (12-methyl-tridecanoyl, iso-C14) | cytosol | - | g.1013.peg.1405 | -
Lysophospholipase L1 (2-acylglycerophosphoethanolamine, n-C12:0) | 1-Acyl-sn-glycero-3-phosphoethanolamine (n-C12:0) + H2O => laurate + sn-Glycero-3-phosphoethanolamine + H+ | cytosol | - | g.1013.peg.2205 | -
Glycerophosphodiester phosphodiesterase (Glycerophosphoethanolamine) | sn-Glycero-3-phosphoethanolamine + H2O => Ethanolamine + Glycerol 3-phosphate + H+ | cytosol | 3.1.4.2, 3.1.4.46 | (g.1013.peg.1307 or g.1013.peg.1063) or g.1013.peg.1512 | -
Lysophospholipase L1 (2-acylglycerophosphoethanolamine, n-C14:0) | 1-Acyl-sn-glycero-3-phosphoethanolamine (n-C14:0) + H2O => sn-Glycero-3-phosphoethanolamine + H+ + tetradecanoate (n-C14:0) | cytosol | - | g.1013.peg.2205 | -
Lysophospholipase L1 (2-acylglycerophosphoethanolamine, n-C14:1) | 1-Acyl-sn-glycero-3-phosphoethanolamine (n-C14:1) + H2O => sn-Glycero-3-phosphoethanolamine + H+ + tetradecenoate (n-C14:1) | cytosol | - | g.1013.peg.2205 | -
Lysophospholipase L1 (2-acylglycerophosphoethanolamine, n-C16:0) | 1-Acyl-sn-glycero-3-phosphoethanolamine (n-C16:0) + H2O => sn-Glycero-3-phosphoethanolamine + H+ + Hexadecanoate (n-C16:0) | cytosol | - | g.1013.peg.2205 | -
Lysophospholipase L1 (2-acylglycerophosphoethanolamine, n-C16:1) | 1-Acyl-sn-glycero-3-phosphoethanolamine (n-C16:1) + H2O => sn-Glycero-3-phosphoethanolamine + H+ + Hexadecenoate (n-C16:1) | cytosol | - | g.1013.peg.2205 | -
Lysophospholipase L1 (2-acylglycerophosphoethanolamine, n-C18:0) | 1-Acyl-sn-glycero-3-phosphoethanolamine (n-C18:0) + H2O => sn-Glycero-3-phosphoethanolamine + H+ + octadecanoate (n-C18:0) | cytosol | - | g.1013.peg.2205 | -
Lysophospholipase L1 (2-acylglycerophosphoethanolamine, n-C18:1) | 1-Acyl-sn-glycero-3-phosphoethanolamine (n-C18:1) + H2O => sn-Glycero-3-phosphoethanolamine + H+ + octadecenoate (n-C18:1) | cytosol | - | g.1013.peg.2205 | -
Lysophospholipase L1 (2-acylglycerophosphoglycerol, n-C12:0) | 1-Acyl-sn-glycero-3-phosphoglycerol (n-C12:0) + H2O => laurate + Glycerophosphoglycerol + H+ | cytosol | - | g.1013.peg.2205 | -
Glycerophosphodiester phosphodiesterase (Glycerophosphoglycerol) | Glycerophosphoglycerol + H2O => Glycerol 3-phosphate + Glycerol + H+ | cytosol | 3.1.4.46 | (g.1013.peg.1307 or g.1013.peg.1063) or g.1013.peg.1512 | -
Lysophospholipase L1 (2-acylglycerophosphoglycerol, n-C14:0) | 1-Acyl-sn-glycero-3-phosphoglycerol (n-C14:0) + H2O => Glycerophosphoglycerol + H+ + tetradecanoate (n-C14:0) | cytosol | - | g.1013.peg.2205 | -
Lysophospholipase L1 (2-acylglycerophosphoglycerol, n-C14:1) | 1-Acyl-sn-glycero-3-phosphoglycerol (n-C14:1) + H2O => Glycerophosphoglycerol + H+ + tetradecenoate (n-C14:1) | cytosol | - | g.1013.peg.2205 | -
Lysophospholipase L1 (2-acylglycerophosphoglycerol, n-C16:0) | 1-Acyl-sn-glycero-3-phosphoglycerol (n-C16:0) + H2O => Glycerophosphoglycerol + H+ + Hexadecanoate (n-C16:0) | cytosol | - | g.1013.peg.2205 | -
Lysophospholipase L1 (2-acylglycerophosphoglycerol, n-C16:1) | 1-Acyl-sn-glycero-3-phosphoglycerol (n-C16:1) + H2O => Glycerophosphoglycerol + H+ + Hexadecenoate (n-C16:1) | cytosol | - | g.1013.peg.2205 | -
Lysophospholipase L1 (2-acylglycerophosphoglycerol, n-C18:0) | 1-Acyl-sn-glycero-3-phosphoglycerol (n-C18:0) + H2O => Glycerophosphoglycerol + H+ + octadecanoate (n-C18:0) | cytosol | - | g.1013.peg.2205 | -
Lysophospholipase L1 (2-acylglycerophosphoglycerol, n-C18:1) | 1-Acyl-sn-glycero-3-phosphoglycerol (n-C18:1) + H2O => Glycerophosphoglycerol + H+ + octadecenoate (n-C18:1) | cytosol | - | g.1013.peg.2205 | -
Lysophospholipase L2 (2-acylglycerophosphotidate, n-C12:0) | 2-dodecanoyl-sn-glycerol 3-phosphate + H2O => laurate + Glycerol 3-phosphate + 2 H+ | cytosol | 3.1.1.5 | g.1013.peg.2205 | -
Lysophospholipase L2 (2-acylglycerophosphotidate, n-C14:0) | 2-tetradecanoyl-sn-glycerol 3-phosphate + H2O => Glycerol 3-phosphate + 2 H+ + tetradecanoate (n-C14:0) | cytosol | 3.1.1.5 | g.1013.peg.2205 | -
Lysophospholipase L2 (2-acylglycerophosphotidate, n-C14:1) | 2-tetradec-7-enoyl-sn-glycerol 3-phosphate + H2O => Glycerol 3-phosphate + 2 H+ + tetradecenoate (n-C14:1) | cytosol | 3.1.1.5 | g.1013.peg.2205 | -
Lysophospholipase L2 (2-acylglycerophosphotidate, n-C16:0) | 2-hexadecanoyl-sn-glycerol 3-phosphate + H2O => Glycerol 3-phosphate + 2 H+ + Hexadecanoate (n-C16:0) | cytosol | 3.1.1.5 | g.1013.peg.2205 | -
Lysophospholipase L2 (2-acylglycerophosphotidate, n-C16:1) | 2-hexadec-9-enoyl-sn-glycerol 3-phosphate + H2O => Glycerol 3-phosphate + 2 H+ + Hexadecenoate (n-C16:1) | cytosol | - | g.1013.peg.2205 | -
Lysophospholipase L2 (2-acylglycerophosphotidate, n-C18:0) | 2-octadecanoyl-sn-glycerol 3-phosphate + H2O => Glycerol 3-phosphate + 2 H+ + octadecanoate (n-C18:0) | cytosol | 3.1.1.5 | g.1013.peg.2205 | -
Lysophospholipase L2 (2-acylglycerophosphotidate, n-C18:1) | 2-octadec-11-enoyl-sn-glycerol 3-phosphate + H2O => Glycerol 3-phosphate + 2 H+ + octadecenoate (n-C18:1) | cytosol | - | g.1013.peg.2205 | -
Lysophospholipase L2 (2-acylglycerophosphoethanolamine, n-C12:0) | 2-Acyl-sn-glycero-3-phosphoethanolamine (n-C12:0) + H2O => laurate + sn-Glycero-3-phosphoethanolamine + H+ | cytosol | - | g.1013.peg.2205 | -
Lysophospholipase L2 (2-acylglycerophosphoethanolamine, n-C14:0) | 2-Acyl-sn-glycero-3-phosphoethanolamine (n-C14:0) + H2O => sn-Glycero-3-phosphoethanolamine + H+ + tetradecanoate (n-C14:0) | cytosol | - | g.1013.peg.2205 | -
Lysophospholipase L2 (2-acylglycerophosphoethanolamine, n-C14:1) | 2-Acyl-sn-glycero-3-phosphoethanolamine (n-C14:1) + H2O => sn-Glycero-3-phosphoethanolamine + H+ + tetradecenoate (n-C14:1) | cytosol | - | g.1013.peg.2205 | -
Lysophospholipase L2 (2-acylglycerophosphoethanolamine, n-C16:0) | 2-Acyl-sn-glycero-3-phosphoethanolamine (n-C16:0) + H2O => sn-Glycero-3-phosphoethanolamine + H+ + Hexadecanoate (n-C16:0) | cytosol | 3.1.1.5 | g.1013.peg.2205 | -
Lysophospholipase L2 (2-acylglycerophosphoethanolamine, n-C16:1) | 2-Acyl-sn-glycero-3-phosphoethanolamine (n-C16:1) + H2O => sn-Glycero-3-phosphoethanolamine + H+ + Hexadecenoate (n-C16:1) | cytosol | - | g.1013.peg.2205 | -
Lysophospholipase L2 (2-acylglycerophosphoethanolamine, n-C18:0) | 2-Acyl-sn-glycero-3-phosphoethanolamine (n-C18:0) + H2O => sn-Glycero-3-phosphoethanolamine + H+ + octadecanoate (n-C18:0) | cytosol | 3.1.1.5 | g.1013.peg.2205 | -
Lysophospholipase L2 (2-acylglycerophosphoethanolamine, n-C18:1) | 2-Acyl-sn-glycero-3-phosphoethanolamine (n-C18:1) + H2O => sn-Glycero-3-phosphoethanolamine + H+ + octadecenoate (n-C18:1) | cytosol | - | g.1013.peg.2205 | -
Lysophospholipase L2 (2-acylglycerophosphoglycerol, n-C12:0) | 2-Acyl-sn-glycero-3-phosphoglycerol (n-C12:0) + H2O => laurate + Glycerophosphoglycerol + H+ | cytosol | - | g.1013.peg.2205 | -
Lysophospholipase L2 (2-acylglycerophosphoglycerol, n-C14:0) | 2-Acyl-sn-glycero-3-phosphoglycerol (n-C14:0) + H2O => Glycerophosphoglycerol + H+ + tetradecanoate (n-C14:0) | cytosol | - | g.1013.peg.2205 | -
Lysophospholipase L2 (2-acylglycerophosphoglycerol, n-C14:1) | 2-Acyl-sn-glycero-3-phosphoglycerol (n-C14:1) + H2O => Glycerophosphoglycerol + H+ + tetradecenoate (n-C14:1) | cytosol | - | g.1013.peg.2205 | -
Lysophospholipase L2 (2-acylglycerophosphoglycerol, n-C16:0) | 2-Acyl-sn-glycero-3-phosphoglycerol (n-C16:0) + H2O => Glycerophosphoglycerol + H+ + Hexadecanoate (n-C16:0) | cytosol | - | g.1013.peg.2205 | -
Lysophospholipase L2 (2-acylglycerophosphoglycerol, n-C16:1) | 2-Acyl-sn-glycero-3-phosphoglycerol (n-C16:1) + H2O => Glycerophosphoglycerol + H+ + Hexadecenoate (n-C16:1) | cytosol | - | g.1013.peg.2205 | -
Lysophospholipase L2 (2-acylglycerophosphoglycerol, n-C18:0) | 2-Acyl-sn-glycero-3-phosphoglycerol (n-C18:0) + H2O => Glycerophosphoglycerol + H+ + octadecanoate (n-C18:0) | cytosol | - | g.1013.peg.2205 | -
Lysophospholipase L2 (2-acylglycerophosphoglycerol, n-C18:1) | 2-Acyl-sn-glycero-3-phosphoglycerol (n-C18:1) + H2O => Glycerophosphoglycerol + H+ + octadecenoate (n-C18:1) | cytosol | - | g.1013.peg.2205 | -
Phosphoethanolamine Cytidyltransferase | CTP + O-phosphonatoethanaminium(1-) + H+ => CDP-ethanolamine(1-) + Diphosphate | cytosol | 2.7.7.14 | g.1013.peg.1379 | -